A KEGG organism pathway
Organism: Haloarcula hispanica ATCC 33960 (Prokaryotes > Archaea > Methanobacteriota > Haloarcula) (part 6 of 6)
Genes are placed on KEGG's reference pathway by orthology. The organism may not use every step.

Further reactions
3-Hydroxyanthranilate <=> Cinnavalininate. 2 3-Hydroxyanthranilate + 4 Oxygen <=> Cinnavalininate + 2 Superoxide + 2 Hydrogen peroxide + 2 H+ (R02670, EC 1.11.1.21). Catalysed by catalase-peroxidase: katG.
Nicotinate D-ribonucleotide <=> Nicotinate. Nicotinate D-ribonucleotide + Diphosphate + ADP + Orthophosphate <=> Nicotinate + 5-Phospho-alpha-D-ribose 1-diphosphate + ATP + H2O + H+ (R01724, EC 6.3.4.21). Catalysed by nicotinate phosphoribosyltransferase: pncB (HAH_2710).
Nicotinate D-ribonucleotide <=> Nicotinate D-ribonucleoside. Nicotinate D-ribonucleotide + H2O <=> Nicotinate D-ribonucleoside + Orthophosphate (R03346, EC 3.1.3.5). Catalysed by 5'-nucleotidase: cpdB3; 5'/3'-nucleotidase: surE; 5'-nucleotidase / UDP-sugar diphosphatase: cpdB2.
NAD+ <=> NADP+. ATP + NAD+ <=> ADP + NADP+ (R00104, EC 2.7.1.23). Catalysed by NAD+ kinase: ppnK (HAH_0620), HAH_1374.
NAD+ <=> Nicotinamide. NAD+ + Histone N6-acetyl-L-lysine + H2O <=> Nicotinamide + Histone-L-lysine + O-Acetyl-ADP-ribose + H+ (R10633, EC 2.3.1.286). Catalysed by NAD-dependent protein deacetylase/lipoamidase: sir2 (HAH_1168).
NAD+ <=> Nicotinamide. NAD+ + Protein N6-acetyl-L-lysine + H2O <=> Nicotinamide + Protein lysine + O-Acetyl-ADP-ribose + H+ (R10634, EC 2.3.1.286). Catalysed by NAD-dependent protein deacetylase/lipoamidase: sir2.
dGDP <=> dGTP. dGTP + Pyruvate <=> dGDP + Phosphoenolpyruvate (R01858, EC 2.7.1.40). Catalysed by pyruvate kinase: pykA.
dCDP <=> dCMP. ATP + dCMP <=> ADP + dCDP (R01665, EC 2.7.4.25). Catalysed by CMP/dCMP kinase: cmk.
L-Alanine <=> Pyruvate. L-Alanine + NAD+ + H2O <=> Pyruvate + Ammonia + NADH + H+ (R00396, EC 1.4.1.1). Catalysed by alanine dehydrogenase: ocd1 (HAH_0202), ocd3 (HAH_0974).
2,3-Dihydroxytoluene <=> 2-Hydroxy-6-keto-2,4-heptadienoate. 2,3-Dihydroxytoluene + Oxygen <=> 2-Hydroxy-6-keto-2,4-heptadienoate (R04089, EC 1.13.11.2). Catalysed by catechol 2,3-dioxygenase: HAH_1766.
Formate <=> CO2. Formate + NAD+ <=> H+ + CO2 + NADH (R00519, EC 1.17.1.9). Catalysed by formate dehydrogenase major subunit: fdhF (HAH_1919), fdhG (HAH_5234); formate dehydrogenase iron-sulfur subunit: fdoH (HAH_1920).
Formate <=> CO2. Formate + Coenzyme F420 <=> CO2 + Reduced coenzyme F420 (R10797, EC 1.17.98.3). Catalysed by formate dehydrogenase (coenzyme F420) alpha subunit: fdhA.
4-Guanidinobutanamide <=> 4-Guanidinobutanoate. 4-Guanidinobutanamide + H2O <=> 4-Guanidinobutanoate + Ammonia (R03180, EC 3.5.1.4). Catalysed by amidase: HAH_4420.
Indole <=> L-Tryptophan. L-Tryptophan + H2O <=> Indole + Pyruvate + Ammonia (R00673, EC 4.1.99.1). Catalysed by tryptophanase: tnaA (HAH_2872).
Indole <=> L-Tryptophan. L-Serine + Indole <=> L-Tryptophan + H2O (R00674, EC 4.2.1.20). Catalysed by tryptophan synthase alpha chain: trpA; tryptophan synthase beta chain: trpB.
D-Glucono-1,5-lactone <=> D-Glucose. D-Glucose + Quinone <=> D-Glucono-1,5-lactone + Hydroquinone (R00305, EC 1.1.5.9). Catalysed by glucose dehydrogenase: HAH_1116.
O-Phospho-L-serine <=> L-Cysteine. O-Phospho-L-serine + Hydrogen sulfide <=> L-Cysteine + Orthophosphate (R07274, EC 2.5.1.47). Catalysed by cysteine synthase: cysK1, cysK2.
Thiamine <=> 5-(2-Hydroxyethyl)-4-methylthiazole + 4-Amino-5-hydroxymethyl-2-methylpyrimidine. Thiamine + H2O <=> 4-Amino-5-hydroxymethyl-2-methylpyrimidine + 5-(2-Hydroxyethyl)-4-methylthiazole + H+ (R02133, EC 3.5.99.2). Catalysed by thiaminase (transcriptional activator TenA): tenA (HAH_2295), tenA-2 (HAH_2296).
4-Amino-5-aminomethyl-2-methylpyrimidine <=> 4-Amino-5-hydroxymethyl-2-methylpyrimidine. 4-Amino-5-aminomethyl-2-methylpyrimidine + H2O <=> 4-Amino-5-hydroxymethyl-2-methylpyrimidine + Ammonia (R09993, EC 3.5.99.2). Catalysed by thiaminase (transcriptional activator TenA): tenA, tenA-2.
Thymidine <=> dTMP. dTMP + H2O <=> Thymidine + Orthophosphate (R01569, EC 3.1.3.5). Catalysed by 5'-nucleotidase: cpdB3; 5'/3'-nucleotidase: surE; 5'-nucleotidase / UDP-sugar diphosphatase: cpdB2.
3-Oxopimeloyl-CoA <=> Glutaryl-CoA. 3-Oxopimeloyl-CoA + CoA <=> Glutaryl-CoA + Acetyl-CoA (R05586, EC 2.3.1.16). Catalysed by acetyl-CoA acyltransferase: paaJ, aca1.
Biotin <=> Biotinyl-5'-AMP. ATP + Biotin <=> Diphosphate + Biotinyl-5'-AMP (R01074, EC 6.3.4.15). Catalysed by BirA family transcriptional regulator, biotin operon repressor / biotin---[acetyl-CoA-carboxylase] ligase: birA (HAH_0765).
Biotinyl-5'-AMP <=> Holo-[carboxylase]. Biotinyl-5'-AMP + Apo-[carboxylase] <=> AMP + Holo-[carboxylase] (R05145, EC 6.3.4.15). Catalysed by BirA family transcriptional regulator, biotin operon repressor / biotin---[acetyl-CoA-carboxylase] ligase: birA.
Urea <=> HCO3-. Urea + 2 H2O <=> HCO3- + 2 Ammonia (R13420, EC 3.5.1.5). Catalysed by urease subunit alpha: ureC (HAH_5078); urease subunit beta: ureB (HAH_5079); urease subunit gamma: ureA (HAH_5077).
HCO3- <=> CO2. HCO3- + H+ <=> CO2 + H2O (R10092, EC 4.2.1.1). Catalysed by carbonic anhydrase: cynT (HAH_1401).
Starch <=> alpha-D-Glucose. Starch + H2O <=> D-Glucose + Starch (R01790, EC 3.2.1.3). Catalysed by glucoamylase: cga-2; glucan 1,4-alpha-glucosidase: aglA2.
Starch <=> Dextrin. Starch <=> Dextrin + Maltose (R02112, EC 3.2.1.1, 3.2.1.133). Catalysed by alpha-amylase: amy1 (HAH_1360); cyclomaltodextrinase / maltogenic alpha-amylase / neopullulanase: malA (HAH_2473), amy2 (HAH_2792).
Cyclomaltodextrin <=> Maltodextrin. Cyclomaltodextrin + H2O <=> Maltodextrin (R03122, EC 3.2.1.54). Catalysed by cyclomaltodextrinase / maltogenic alpha-amylase / neopullulanase: malA, amy2.
Maltodextrin <=> Maltose. Maltodextrin + H2O <=> Maltose (R11262, EC 3.2.1.1, 3.2.1.133). Catalysed by alpha-amylase: amy1; cyclomaltodextrinase / maltogenic alpha-amylase / neopullulanase: malA, amy2.
Maltose <=> D-Glucose. Amylose + n D-Glucose <=> n Maltose (R05196, EC 2.4.1.25). Catalysed by 4-alpha-glucanotransferase: malQ.
S-Adenosyl-L-homocysteine <=> S-Inosyl-L-homocysteine. S-Adenosyl-L-homocysteine + H2O <=> S-Inosyl-L-homocysteine + Ammonia (R00193, EC 3.5.4.28). Catalysed by 5-methylthioadenosine/S-adenosylhomocysteine deaminase: trzA1, ssnA2.
4a-Hydroxytetrahydrobiopterin <=> Dihydrobiopterin. 4a-Hydroxytetrahydrobiopterin <=> Dihydrobiopterin + H2O (R04734, EC 4.2.1.96). Catalysed by 4a-hydroxytetrahydrobiopterin dehydratase: phhB (HAH_2242).
Tetrahydrobiopterin <=> 7,8-Dihydrobiopterin. Tetrahydrobiopterin + NADP+ <=> 7,8-Dihydrobiopterin + NADPH + H+ (R11765, EC 1.5.1.3). Catalysed by dihydrofolate reductase: folA1, folA2.
Naringenin <=> Naringenin 7-O-beta-D-glucoside. Naringenin 7-O-beta-D-glucoside + H2O <=> Naringenin + beta-D-Glucose (R13081, EC 3.2.1.21). Catalysed by beta-glucosidase: bglX-1, bglX-2.
(S)-4-Hydroxymandelonitrile <=> Dhurrin. Dhurrin + H2O <=> (S)-4-Hydroxymandelonitrile + beta-D-Glucose (R10035, EC 3.2.1.21). Catalysed by beta-glucosidase: bglX-1, bglX-2.
Reduced FMN <=> Dimethylbenzimidazole. Reduced FMN + Oxygen <=> Dimethylbenzimidazole + D-Erythrose 4-phosphate + H2O (R09083, EC 1.13.11.79). Catalysed by 5,6-dimethylbenzimidazole synthase: nfnB (HAH_1104).
Molybdoenzyme molybdenum cofactor <=> Guanylyl molybdenum cofactor. Molybdoenzyme molybdenum cofactor + GTP <=> Guanylyl molybdenum cofactor + Diphosphate (R11581, EC 2.7.7.77). Catalysed by molybdenum cofactor guanylyltransferase: mobA (HAH_1906).
Molybdoenzyme molybdenum cofactor <=> Cytidylyl molybdenum cofactor. Molybdoenzyme molybdenum cofactor + CTP <=> Cytidylyl molybdenum cofactor + Diphosphate (R11582, EC 2.7.7.76). Catalysed by molybdenum cofactor cytidylyltransferase: glmU (HAH_5319).
gamma-L-Glutamyl-L-cysteine <=> Bis-gamma-glutamylcystine. 2 gamma-L-Glutamyl-L-cysteine + NADP+ <=> Bis-gamma-glutamylcystine + NADPH + H+ (R02742, EC 1.8.1.13). Catalysed by bis-gamma-glutamylcystine reductase: pdhD2 (HAH_0613).
Propanoate <=> Propanoyl-CoA. ATP + Propanoate + CoA <=> ADP + Orthophosphate + Propanoyl-CoA (R00920, EC 6.2.1.13). Catalysed by acetate---CoA ligase (ADP-forming): scs.
Propanoate <=> Propanoyl-CoA. ATP + Propanoate + CoA <=> AMP + Diphosphate + Propanoyl-CoA (R00925, EC 6.2.1.1). Catalysed by acetyl-CoA synthetase: acs1, acs2, acs3, acs4, acs5, acs6.
myo-Inositol 4-phosphate <=> myo-Inositol. myo-Inositol 4-phosphate + H2O <=> myo-Inositol + Orthophosphate (R01186, EC 3.1.3.25). Catalysed by myo-inositol-1(or 4)-monophosphatase: suhB.
4-Aminobutyraldehyde <=> 4-Aminobutanoate. 4-Aminobutyraldehyde + NADP+ + H2O <=> 4-Aminobutanoate + NADPH + H+ (R01986, EC 1.2.1.3). Catalysed by aldehyde dehydrogenase (NAD+): aldY1, aldY4, aldY2, aldY5.
4-Aminobutyraldehyde <=> 4-Aminobutanoate. 4-Aminobutyraldehyde + NAD+ + H2O <=> 4-Aminobutanoate + NADH + H+ (R02549, EC 1.2.1.3). Catalysed by aldehyde dehydrogenase (NAD+): aldY1, aldY4, aldY2, aldY5.
3,4-Dihydroxymandelaldehyde <=> 3,4-Dihydroxyphenylethyleneglycol. 3,4-Dihydroxyphenylethyleneglycol + NAD+ <=> 3,4-Dihydroxymandelaldehyde + NADH + H+ (R04880, EC 1.1.1.1). Catalysed by alcohol dehydrogenase: adh2.
Creatinine <=> Creatine. Creatinine + H2O <=> Creatine (R01884, EC 3.5.2.10). Catalysed by creatinine amidohydrolase: camH3 (HAH_0970), camH1 (HAH_5087), camH2 (HAH_5212), HAH_5235.
N-Methylhydantoin <=> N-Carbamoylsarcosine. ATP + N-Methylhydantoin + 2 H2O <=> ADP + Orthophosphate + N-Carbamoylsarcosine (R03187, EC 3.5.2.14). Catalysed by N-methylhydantoinase A: hyuA (HAH_5027); N-methylhydantoinase B: hyuB (HAH_5026).
Raffinose <=> Melibiose. Raffinose + H2O <=> Melibiose + D-Fructose (R02410, EC 3.2.1.26). Catalysed by beta-fructofuranosidase: scrB.
Stachyose <=> D-Gal alpha 1->6D-Gal alpha 1->6D-Glucose. Stachyose + H2O <=> D-Gal alpha 1->6D-Gal alpha 1->6D-Glucose + D-Fructose (R03635, EC 3.2.1.26). Catalysed by beta-fructofuranosidase: scrB.
sn-Glycerol 3-phosphate <=> Glycerol. ATP + Glycerol <=> ADP + sn-Glycerol 3-phosphate (R00847, EC 2.7.1.30). Catalysed by glycerol kinase: glpK (HAH_1259).
sn-Glycerol 3-phosphate <=> Glycerone phosphate. sn-Glycerol 3-phosphate + FAD <=> Glycerone phosphate + FADH2 (R00848, EC 1.1.5.3). Catalysed by glycerol-3-phosphate dehydrogenase: glpA1 (HAH_1261), glpA2 (HAH_2466); glycerol-3-phosphate dehydrogenase subunit B: glpB (HAH_1262); glycerol-3-phosphate dehydrogenase subunit C: glpC (HAH_1263).
1,2-Diacyl-3-alpha-D-glucosyl-sn-glycerol <=> alpha-Kojibiosyldiacylglycerol. UDP-glucose + 1,2-Diacyl-3-alpha-D-glucosyl-sn-glycerol <=> UDP + alpha-Kojibiosyldiacylglycerol (R05164, EC 2.4.1.208). Catalysed by 1,2-diacylglycerol-3-alpha-glucose alpha-1,2-glucosyltransferase: gtr-1 (HAH_1939).
4-Deoxy-L-threo-hex-4-enopyranuronate <=> 5-Dehydro-4-deoxy-D-glucuronate (R13196, EC 4.2.99.25). Catalysed by unsaturated pyranuronate lyase: HAH_0643.
D-Glucose 6-phosphate <=> D-Glucose. ATP + D-Glucose <=> ADP + D-Glucose 6-phosphate (R00299, EC 2.7.1.2). Catalysed by glucokinase: glk.
D-Glucose 6-phosphate <=> D-Fructose 6-phosphate (R00771, EC 5.3.1.9). Catalysed by glucose-6-phosphate isomerase: pgi.
L-Asparagine <=> L-Aspartate. L-Asparagine + H2O <=> L-Aspartate + Ammonia (R00485, EC 3.5.1.1). Catalysed by L-asparaginase / beta-aspartyl-peptidase: ans (HAH_0648).
Nitrile <=> Ammonia. Nitrile + 2 H2O <=> Carboxylate + Ammonia (R00540, EC 3.5.5.1). Catalysed by nitrilase: nit2.
L-Asparagine <=> L-Aspartate. ATP + L-Aspartate + L-Glutamine + H2O <=> AMP + Diphosphate + L-Asparagine + L-Glutamate (R00578, EC 6.3.5.4). Catalysed by asparagine synthase (glutamine-hydrolysing): asnB (HAH_1949), HAH_5347.
ITP <=> IMP. ITP + H2O <=> IMP + Diphosphate (R00720, EC 3.6.1.66). Catalysed by XTP/dITP diphosphohydrolase: ham1.
ITP <=> IDP. ATP + IDP <=> ADP + ITP (R00722, EC 2.7.4.6). Catalysed by nucleoside-diphosphate kinase: ndk.
Ethanol <=> Acetaldehyde. Ethanol + NAD+ <=> Acetaldehyde + NADH + H+ (R00754, EC 1.1.1.1). Catalysed by alcohol dehydrogenase: adh2.
D-Sorbitol <=> D-Fructose. D-Sorbitol + NAD+ <=> D-Fructose + NADH + H+ (R00875, EC 1.1.1.14). Catalysed by L-iditol 2-dehydrogenase: qor2.
ADP-ribose <=> D-Ribose 5-phosphate. ADP-ribose + H2O <=> AMP + D-Ribose 5-phosphate (R01054, EC 3.6.1.13, 3.6.1.-). Catalysed by ADP-ribose diphosphatase: HAH_0501, mutT6 (HAH_2635).
O-Acetyl-L-homoserine <=> L-Homocysteine. O-Acetyl-L-homoserine + Hydrogen sulfide <=> L-Homocysteine + Acetate (R01287, EC 2.5.1.49). Catalysed by O-acetylhomoserine (thiol)-lyase: metY1, metY2.
D-Xylose <=> D-Xylonolactone. D-Xylose + NAD+ <=> D-Xylonolactone + NADH + H+ (R01429, EC 1.1.1.121, 1.1.1.175). Catalysed by D-xylose 1-dehydrogenase (NADP+, D-xylono-1,5-lactone-forming): gfo1 (HAH_0191).
2-Dehydro-3-deoxy-D-xylonate <=> 2,5-Dioxopentanoate. 2-Dehydro-3-deoxy-D-xylonate <=> 2,5-Dioxopentanoate + H2O (R09186, EC 4.2.1.141). Catalysed by 2-dehydro-3-deoxy-D-arabinonate dehydratase: HAH_1926.
D-Xylose <=> D-Xylonolactone. D-Xylose + NADP+ <=> D-Xylonolactone + NADPH + H+ (R01430, EC 1.1.1.179). Catalysed by D-xylose 1-dehydrogenase (NADP+, D-xylono-1,5-lactone-forming): gfo1.
D-Xylose <=> D-Xylono-1,4-lactone. D-Xylose + NADP+ <=> D-Xylono-1,4-lactone + NADPH + H+ (R12643, EC 1.1.1.424). Catalysed by D-xylose 1-dehydrogenase (NADP+, D-xylono-1,4-lactone-forming): HAH_0291.
Cob(I)alamin <=> Cobamide coenzyme. ATP + Cob(I)alamin <=> Triphosphate + Cobamide coenzyme (R01492, EC 2.5.1.17). Catalysed by cob(I)alamin adenosyltransferase: cadT; cob(I)alamin adenosyltransferase: cobO.
2-Amino-2-deoxy-D-gluconate <=> 2-Dehydro-3-deoxy-D-gluconate. 2-Amino-2-deoxy-D-gluconate <=> 2-Dehydro-3-deoxy-D-gluconate + Ammonia (R01544, EC 4.3.1.9). Catalysed by glucosaminate ammonia-lyase: trxB2 (HAH_1736).
Deoxycytidine <=> dCMP. dCMP + H2O <=> Deoxycytidine + Orthophosphate (R01664, EC 3.1.3.5). Catalysed by 5'-nucleotidase: cpdB3; 5'/3'-nucleotidase: surE; 5'-nucleotidase / UDP-sugar diphosphatase: cpdB2.
(R)-S-Lactoylglutathione <=> (R)-Lactate. (R)-S-Lactoylglutathione + H2O <=> Glutathione + (R)-Lactate (R01736, EC 3.1.2.6). Catalysed by hydroxyacylglutathione hydrolase: fprA (HAH_0081).
O-Acetyl-L-homoserine <=> L-Homoserine. Acetyl-CoA + L-Homoserine <=> CoA + O-Acetyl-L-homoserine (R01776, EC 2.3.1.31). Catalysed by homoserine O-acetyltransferase/O-succinyltransferase: metA.
O-Acetyl-L-homoserine <=> L-Homocysteine. O-Acetyl-L-homoserine + Thiosulfate + Thioredoxin + H+ <=> L-Homocysteine + Sulfite + Thioredoxin disulfide + Acetate (R02026). Catalysed by O-acetylhomoserine (thiol)-lyase: metY1, metY2.
Imidazole-4-acetaldehyde <=> Imidazole-4-acetate. Imidazole-4-acetaldehyde + NAD+ + H2O <=> Imidazole-4-acetate + NADH + H+ (R04065, EC 1.2.1.3). Catalysed by aldehyde dehydrogenase (NAD+): aldY1, aldY4, aldY2, aldY5.
Nicotinamide-beta-riboside <=> Nicotinamide D-ribonucleotide. Nicotinamide D-ribonucleotide + H2O <=> Nicotinamide-beta-riboside + Orthophosphate (R02323, EC 3.1.3.5). Catalysed by 5'-nucleotidase: cpdB3; 5'/3'-nucleotidase: surE; 5'-nucleotidase / UDP-sugar diphosphatase: cpdB2.
Nicotinamide D-ribonucleotide <=> NAD+. ATP + Nicotinamide D-ribonucleotide <=> Diphosphate + NAD+ (R00137, EC 2.7.7.1). Catalysed by nicotinamide-nucleotide adenylyltransferase: nadR.
Nicotinamide D-ribonucleotide <=> Nicotinate D-ribonucleotide. Nicotinamide D-ribonucleotide + H2O <=> Nicotinate D-ribonucleotide + Ammonia (R02322, EC 3.5.1.42). Catalysed by nicotinamide-nucleotide amidase: cinA (HAH_1344).
L-Rhamnulose <=> L-Rhamnulose 1-phosphate. ATP + L-Rhamnulose <=> ADP + L-Rhamnulose 1-phosphate (R03014, EC 2.7.1.5). Catalysed by rhamnulokinase: rhaB.
Deoxycytidine <=> Deoxyuridine. Deoxycytidine + H2O <=> Deoxyuridine + Ammonia (R02485, EC 3.5.4.5). Catalysed by cytidine deaminase: cdd.
Deoxyuridine <=> dUMP. dUMP + H2O <=> Deoxyuridine + Orthophosphate (R02102, EC 3.1.3.5). Catalysed by 5'-nucleotidase: cpdB3; 5'/3'-nucleotidase: surE; 5'-nucleotidase / UDP-sugar diphosphatase: cpdB2.
Deoxyuridine <=> Uracil. Deoxyuridine + Orthophosphate <=> Uracil + 2-Deoxy-D-ribose 1-phosphate (R02484, EC 2.4.2.3). Catalysed by uridine phosphorylase: udp2.
(R)-S-Lactoylglutathione <=> Methylglyoxal. (R)-S-Lactoylglutathione <=> Glutathione + Methylglyoxal (R02530, EC 4.4.1.5). Catalysed by lactoylglutathione lyase: HAH_0033, gloA2 (HAH_1993), gloA3 (HAH_2477), lgl (HAH_2935).
beta-D-Fructose 6-phosphate <=> alpha-D-Glucose 6-phosphate. alpha-D-Glucose 6-phosphate <=> beta-D-Fructose 6-phosphate (R02740, EC 5.3.1.9). Catalysed by glucose-6-phosphate isomerase: pgi.
2-Deoxy-D-ribose 1-phosphate <=> 2-Deoxy-D-ribose 5-phosphate (R02749, EC 5.4.2.7). Catalysed by phosphopentomutase: manB1.
2-Deoxy-D-ribose 5-phosphate <=> D-Glyceraldehyde 3-phosphate. 2-Deoxy-D-ribose 5-phosphate <=> D-Glyceraldehyde 3-phosphate + Acetaldehyde (R01066, EC 4.1.2.4). Catalysed by deoxyribose-phosphate aldolase: deoC1 (HAH_0656).
3-Oxoacyl-[acyl-carrier protein] <=> (3R)-3-Hydroxyacyl-[acyl-carrier protein]. (3R)-3-Hydroxyacyl-[acyl-carrier protein] + NADP+ <=> 3-Oxoacyl-[acyl-carrier protein] + NADPH + H+ (R02767, EC 1.1.1.100). Catalysed by 3-oxoacyl-[acyl-carrier protein] reductase: ywfD1, phaB.
XTP <=> Xanthosine 5'-phosphate. XTP + H2O <=> Xanthosine 5'-phosphate + Diphosphate (R02720, EC 3.6.1.66). Catalysed by XTP/dITP diphosphohydrolase: ham1.
4-Trimethylammoniobutanal <=> 4-Trimethylammoniobutanoate. 4-Trimethylammoniobutanal + NAD+ + H2O <=> 4-Trimethylammoniobutanoate + NADH + H+ (R03283, EC 1.2.1.3). Catalysed by aldehyde dehydrogenase (NAD+): aldY1, aldY4, aldY2, aldY5.
3'-AMP <=> Adenosine. 3'-AMP + H2O <=> Adenosine + Orthophosphate (R01562, EC 3.1.3.6). Catalysed by 5'/3'-nucleotidase: surE.
3'-UMP <=> Uridine. 3'-UMP + H2O <=> Uridine + Orthophosphate (R01877, EC 3.1.3.6). Catalysed by 5'/3'-nucleotidase: surE.
Carbamate <=> Carbamoyl phosphate. ATP + Carbamate <=> ADP + Carbamoyl phosphate (R01395, EC 6.3.5.5). Catalysed by carbamoyl-phosphate synthase large subunit: carB; carbamoyl-phosphate synthase small subunit: carA.
L-Selenocysteine <=> L-Alanine + Hydrogen selenide. L-Selenocysteine + Reduced acceptor <=> Hydrogen selenide + L-Alanine + Acceptor (R03599, EC 4.4.1.16). Catalysed by cysteine desulfurase / selenocysteine lyase: nifS1 (HAH_0356), nifS2 (HAH_2717).
Hydrogen selenide <=> Selenophosphoric acid. ATP + Hydrogen selenide + H2O <=> AMP + Selenophosphoric acid + Orthophosphate (R03595, EC 2.7.9.3). Catalysed by selenide, water dikinase: selD (HAH_5316).
Glutaminyl-tRNA <=> L-Glutamyl-tRNA(Gln). Glutaminyl-tRNA + L-Glutamate + Orthophosphate + ADP <=> L-Glutamyl-tRNA(Gln) + L-Glutamine + ATP + H2O (R03905, EC 6.3.5.7). Catalysed by aspartyl-tRNA(Asn)/glutamyl-tRNA(Gln) amidotransferase subunit A: gatA (HAH_1944); aspartyl-tRNA(Asn)/glutamyl-tRNA(Gln) amidotransferase subunit B: gatB (HAH_2184); aspartyl-tRNA(Asn)/glutamyl-tRNA(Gln) amidotransferase subunit C: gatC (HAH_1945); glutamyl-tRNA(Gln) amidotransferase subunit E: gatE (HAH_0785); glutamyl-tRNA(Gln) amidotransferase subunit D: gatD (HAH_0669).
3'-CMP <=> Cytidine. 3'-CMP + H2O <=> Cytidine + Orthophosphate (R02370, EC 3.1.3.6). Catalysed by 5'/3'-nucleotidase: surE.
2-Methylbut-2-enoyl-CoA <=> (S)-2-Methylbutanoyl-CoA. (S)-2-Methylbutanoyl-CoA + Acceptor <=> 2-Methylbut-2-enoyl-CoA + Reduced acceptor (R03172, EC 1.3.8.7). Catalysed by acyl-CoA dehydrogenase: acdI, acdH.
5-Hydroxyindoleacetaldehyde <=> 5-Hydroxyindoleacetate. 5-Hydroxyindoleacetaldehyde + NAD+ + H2O <=> 5-Hydroxyindoleacetate + H+ + NADH (R04903, EC 1.2.1.3). Catalysed by aldehyde dehydrogenase (NAD+): aldY1, aldY4, aldY2, aldY5.
Se-Methyl-L-selenocysteine <=> Methaneselenol. Se-Methyl-L-selenocysteine + H2O <=> Pyruvate + Ammonia + Methaneselenol (R09366, EC 4.4.1.1). Catalysed by cystathionine gamma-lyase: metB.
Selenohomocysteine <=> L-Selenomethionine. Selenohomocysteine + 5-Methyltetrahydropteroyltri-L-glutamate <=> L-Selenomethionine + Tetrahydropteroyltri-L-glutamate (R09365, EC 2.1.1.14). Catalysed by 5-methyltetrahydropteroyltriglutamate--homocysteine methyltransferase: metE, HAH_0999.
L-Selenomethionine <=> Methaneselenol. L-Selenomethionine + H2O <=> Methaneselenol + Ammonia + 2-Oxobutanoate (R04770, EC 4.4.1.1). Catalysed by cystathionine gamma-lyase: metB.
L-Selenomethionine <=> Selenomethionyl-tRNA(Met). ATP + L-Selenomethionine + tRNA(Met) <=> AMP + Diphosphate + Selenomethionyl-tRNA(Met) (R04773, EC 6.1.1.10). Catalysed by methionyl-tRNA synthetase: metG (HAH_2327).
Guanosine 3'-phosphate <=> Guanosine. Guanosine 3'-phosphate + H2O <=> Guanosine + Orthophosphate (R02148, EC 3.1.3.6). Catalysed by 5'/3'-nucleotidase: surE.
trans-3-Chloroacrylic acid <=> trans-3-Chloroallyl aldehyde. trans-3-Chloroallyl aldehyde + H2O <=> trans-3-Chloroacrylic acid + 2 H+ (R05237, EC 1.2.1.3). Catalysed by aldehyde dehydrogenase (NAD+): aldY1, aldY4, aldY2, aldY5.
trans-3-Chloroallyl aldehyde <=> trans-3-Chloro-2-propene-1-ol. trans-3-Chloro-2-propene-1-ol + NAD+ <=> trans-3-Chloroallyl aldehyde + NADH + H+ (R05233, EC 1.1.1.1). Catalysed by alcohol dehydrogenase: adh2.
cis-3-Chloroacrylic acid <=> cis-3-Chloroallyl aldehyde. cis-3-Chloroallyl aldehyde + H2O <=> cis-3-Chloroacrylic acid + 2 H+ (R05238, EC 1.2.1.3). Catalysed by aldehyde dehydrogenase (NAD+): aldY1, aldY4, aldY2, aldY5.
cis-3-Chloroallyl aldehyde <=> cis-3-Chloro-2-propene-1-ol. cis-3-Chloro-2-propene-1-ol + NAD+ <=> cis-3-Chloroallyl aldehyde + NADH + H+ (R05234, EC 1.1.1.1). Catalysed by alcohol dehydrogenase: adh2.
Chloroacetic acid <=> Chloroacetaldehyde. Chloroacetaldehyde + NAD+ + H2O <=> Chloroacetic acid + NADH + H+ (R05286, EC 1.2.1.3). Catalysed by aldehyde dehydrogenase (NAD+): aldY1, aldY4, aldY2, aldY5.
Chloroacetic acid <=> Glycolate. Chloroacetic acid + H2O <=> Glycolate + Hydrochloric acid (R05287, EC 3.8.1.2). Catalysed by 2-haloacid dehalogenase: hadL (HAH_0986).
4-Chlorocatechol <=> 5-Chloro-2-hydroxymuconic semialdehyde. 4-Chlorocatechol + Oxygen <=> 5-Chloro-2-hydroxymuconic semialdehyde (R05406, EC 1.13.11.2). Catalysed by catechol 2,3-dioxygenase: HAH_1766.
Cobalt-precorrin 3 <=> Cobalt-precorrin 4. Cobalt-precorrin 3 + S-Adenosyl-L-methionine <=> Cobalt-precorrin 4 + S-Adenosyl-L-homocysteine (R05809, EC 2.1.1.131). Catalysed by precorrin-3B C17-methyltransferase / cobalt-factor III methyltransferase: cobJ1, cobJ2.
(R)-Lipoate <=> Lipoyl-AMP. ATP + (R)-Lipoate <=> Diphosphate + Lipoyl-AMP (R07770, EC 6.3.1.20). Catalysed by lipoate---protein ligase: lplA1.
Linamarin <=> Acetone cyanohydrin. Linamarin + H2O <=> Acetone cyanohydrin + beta-D-Glucose (R10040, EC 3.2.1.21). Catalysed by beta-glucosidase: bglX-1, bglX-2.
Propan-2-ol <=> Acetone. Propan-2-ol + NAD+ <=> Acetone + NADH + H+ (R10703, EC 1.1.1.-). Catalysed by NAD+-dependent secondary alcohol dehydrogenase Adh1: adh4 (HAH_1977).
(S)-2-Aminobutanoate <=> 2-Oxobutanoate. (S)-2-Aminobutanoate + 2-Oxoglutarate <=> 2-Oxobutanoate + L-Glutamate (R10991, EC 2.6.1.42). Catalysed by branched-chain amino acid aminotransferase: ilvE1, ilvE2.
(R)-Lipoate <=> Enzyme N6-(lipoyl)lysine. ATP + (R)-Lipoate + [Lipoyl-carrier protein]-L-lysine <=> Protein N6-(lipoyl)lysine + AMP + Diphosphate (R11143, EC 6.3.1.20). Catalysed by lipoate---protein ligase: lplA1.
Isomaltose <=> D-Glucose. Isomaltose + H2O <=> alpha-D-Glucose + D-Glucose (R01718, EC 3.2.1.10). Catalysed by oligo-1,6-glucosidase: aglA1.
(R)-Lipoate <=> Lipoylprotein. ATP + (R)-Lipoate + Glycine cleavage system H <=> Lipoylprotein + AMP + Diphosphate (R12433, EC 6.3.1.20). Catalysed by lipoate---protein ligase: lplA1.
Dihydrolipoate <=> Dihydrolipoyl-AMP. ATP + Dihydrolipoate <=> Dihydrolipoyl-AMP + Diphosphate (R12434). Catalysed by lipoate---protein ligase: lplA1.
Daidzin <=> Daidzein. Daidzin + H2O <=> Daidzein + beta-D-Glucose (R13051, EC 3.2.1.21). Catalysed by beta-glucosidase: bglX-1, bglX-2.

Other genes on the map
atpH (HAH_0418): A-type ATP synthase subunit H [K02107]
atpA (HAH_0424): A-type ATP synthase subunit [K02117; EC 7.1.2.2, 7.2.2.1]
atpB (HAH_0425): A-type ATP synthase subunit [K02118]
atpC (HAH_0422): A-type ATP synthase subunit [K02119]
atpD (HAH_0427): A-type ATP synthase subunit [K02120]
atpE (HAH_0421): A-type ATP synthase subunit E [K02121]
atpF (HAH_0423): A-type ATP synthase subunit F [K02122]
atpI (HAH_0419): A-type ATP synthase subunit I [K02123]
atpK (HAH_0420): A-type ATP synthase sununit K [K02124]
coxA1 (HAH_1517): cytochrome c oxidase subunit I [K02274; EC 7.1.1.9]
cbaA (HAH_1756): cytochrome c oxidase subunit I [K02274; EC 7.1.1.9]
coxA3 (HAH_1869): cytochrome c oxidase subunit I [K02274; EC 7.1.1.9]
coxA5 (HAH_5259): cytochrome c oxidase subunit I [K02274; EC 7.1.1.9]
coxB1 (HAH_0803): cytochrome c oxidase subunit II [K02275; EC 7.1.1.9]
coxB2 (HAH_1516): cytochrome c oxidase subunit II [K02275; EC 7.1.1.9]
cbaB (HAH_1755): cytochrome c oxidase subunit II [K02275; EC 7.1.1.9]
coxB3 (HAH_2765): cytochrome c oxidase subunit II [K02275; EC 7.1.1.9]
coxC1 (HAH_1519): cytochrome c oxidase subunit III [K02276; EC 7.1.1.9]
coxC2 (HAH_1974): cytochrome c oxidase subunit III [K02276; EC 7.1.1.9]
HAH_2767: conserved hypothetical protein [K02277; EC 7.1.1.9]
fdx3 (HAH_2653): ferredoxin [K02639]
ndh2 (HAH_1185): NADH dehydrogenase [K03885; EC 1.6.5.9]
ndh3 (HAH_1893): NADH dehydrogenase [K03885; EC 1.6.5.9]
ndh4 (HAH_2061): NADH dehydrogenase [K03885; EC 1.6.5.9]
coxA4 (HAH_2766): cytochrome c oxidase subunit I [K15408; EC 7.1.1.9]
doxD1 (HAH_1431): thiosulfate dehydrogenase (quinone) large subunit [K16937; EC 1.8.5.2]
sorD (HAH_1550): sorbitol dehydrogenase / glucose 1-dehydrogenase [K22969; EC 1.1.1.47]
gdh (HAH_4332): glucose dehydrogenase [K22969; EC 1.1.1.47]
HAH_0882: lysine-ketoglutarate reductase/saccharopine dehydrogenase [K28013; EC 4.3.1.12]
gfo4 (HAH_5355): putative glucose-fructose oxidoreductase [K28892; EC 1.1.1.376]

This pathway is Metabolic pathways - Haloarcula hispanica ATCC 33960.
KEGG pathway hhi01100

Modules complete in this genome
Valine/isoleucine biosynthesis, pyruvate => valine / 2-oxobutanoate => isoleucine (M00019)
Cysteine biosynthesis, serine => cysteine (M00021)
Tryptophan biosynthesis, chorismate => tryptophan (M00023)
C10-C20 isoprenoid biosynthesis, bacteria (M00364)
C10-C20 isoprenoid biosynthesis, archaea (M00365)
Histidine biosynthesis, PRPP => histidine (M00026)
De novo purine biosynthesis, PRPP + glutamine => IMP (M00048)
Adenine ribonucleotide biosynthesis, IMP => ADP,ATP (M00049)
De novo pyrimidine biosynthesis, glutamine (+ PRPP) => UMP (M00051)
Pyrimidine ribonucleotide biosynthesis, UMP => UDP/UTP,CDP/CTP (M00052)
beta-Oxidation, acyl-CoA synthesis (M00086)
C1-unit interconversion, prokaryotes (M00140)
Histidine degradation, histidine => N-formiminoglutamate => glutamate (M00045)
Succinate dehydrogenase, prokaryotes (M00149)
Citrate cycle, first carbon oxidation, oxaloacetate => 2-oxoglutarate (M00010)
Citrate cycle, second carbon oxidation, 2-oxoglutarate => oxaloacetate (M00011)
Glycolysis, core module involving three-carbon compounds (M00002)
PRPP biosynthesis, ribose-5P => PRPP (M00005)
Citrate cycle (TCA cycle, Krebs cycle) (M00009)
Threonine biosynthesis, aspartate => homoserine => threonine (M00018)
F420 biosynthesis, archaea (M00378)
Methylaspartate cycle (M00740)
Propanoyl-CoA metabolism, propanoyl-CoA => succinyl-CoA (M00741)
Ornithine biosynthesis, mediated by LysW, glutamate => ornithine (M00763)
Isoleucine biosynthesis, pyruvate => 2-oxobutanoate (M00535)
Cytochrome c oxidase, prokaryotes (M00155)
Galactonate degradation, De Ley-Doudoroff pathway, galactonate => glycerate-3P (M00552)
Glycine cleavage system (M00621)
Assimilatory nitrate reduction, nitrate => ammonia (M00531)
Isoleucine biosynthesis, threonine => 2-oxobutanoate => isoleucine (M00570)
V/A-type ATPase, prokaryotes (M00159)
Leucine biosynthesis, 2-oxoisovalerate => 2-oxoisocaproate (M00432)
CAM (Crassulacean acid metabolism), dark (M00168)
Pyruvate oxidation, pyruvate => acetyl-CoA (M00307)
Semi-phosphorylative Entner-Doudoroff pathway, gluconate => glycerate-3P (M00308)
C5 isoprenoid biosynthesis, mevalonate pathway, archaea (M00849)
Arginine biosynthesis, ornithine => arginine (M00844)
Heme biosynthesis, archaea, siroheme => heme (M00847)
Molybdenum cofactor biosynthesis, GTP => molybdenum cofactor (M00880)
Coenzyme A biosynthesis, archaea, 2-oxoisovalerate => 4-phosphopantoate => CoA (M00914)
UDP-GlcNAc biosynthesis, prokaryotes, Fru-6P => UDP-GlcNAc (M00909)
Pyridoxal phosphate biosynthesis, R5P + glyceraldehyde-3P + glutamine => pyridoxal-P (M00916)
Thiamine biosynthesis, archaea, AIR (+ NAD+) => TMP/TPP (M00896)
Bacterioruberin biosynthesis, archaea, lycopene => bacterioruberin (M01041)
UDP-ManNAcA biosynthesis, UDP-GlcNAc => UDP-ManNAcA (M01014)
Sulfur reduction, sulfur => sulfide (M00986)

Related pathways
Glycolysis / Gluconeogenesis; Citrate cycle (TCA cycle); Pentose phosphate pathway; Pentose and glucuronate interconversions; Fructose and mannose metabolism; Galactose metabolism; Ascorbate and aldarate metabolism; Fatty acid biosynthesis; Fatty acid degradation; Steroid biosynthesis; Ubiquinone and other terpenoid-quinone biosynthesis; Oxidative phosphorylation; Arginine biosynthesis; Purine metabolism; Pyrimidine metabolism; Alanine, aspartate and glutamate metabolism; Glycine, serine and threonine metabolism; Monobactam biosynthesis; Cysteine and methionine metabolism; Valine, leucine and isoleucine degradation; Valine, leucine and isoleucine biosynthesis; Lysine biosynthesis; Lysine degradation; Arginine and proline metabolism; Histidine metabolism; Tyrosine metabolism; Phenylalanine metabolism; Chlorocyclohexane and chlorobenzene degradation; Benzoate degradation; Tryptophan metabolism; Phenylalanine, tyrosine and tryptophan biosynthesis; Novobiocin biosynthesis; Phenazine biosynthesis; beta-Alanine metabolism; Phosphonate and phosphinate metabolism; Selenocompound metabolism; Cyanoamino acid metabolism; D-Amino acid metabolism; Glutathione metabolism; Starch and sucrose metabolism; Amino sugar and nucleotide sugar metabolism; Streptomycin biosynthesis; Exopolysaccharide biosynthesis; Teichoic acid biosynthesis; Glycerolipid metabolism; Inositol phosphate metabolism; Glycerophospholipid metabolism; alpha-Linolenic acid metabolism; Sphingolipid metabolism; Pyruvate metabolism; Xylene degradation; Chloroalkane and chloroalkene degradation; Naphthalene degradation; Aminobenzoate degradation; Glyoxylate and dicarboxylate metabolism; Propanoate metabolism; Styrene degradation; Butanoate metabolism; C5-Branched dibasic acid metabolism; One carbon pool by folate; Methane metabolism; Carbon fixation pathways in prokaryotes; Thiamine metabolism; Riboflavin metabolism; Vitamin B6 metabolism; Nicotinate and nicotinamide metabolism; Pantothenate and CoA biosynthesis; Biotin metabolism; Lipoic acid metabolism; Folate biosynthesis; Porphyrin metabolism; Terpenoid backbone biosynthesis; Carotenoid biosynthesis; Pinene, camphor and geraniol degradation; Sesquiterpenoid and triterpenoid biosynthesis; Nitrogen metabolism; Sulfur metabolism; Degradation of flavonoids; Biosynthesis of various plant secondary metabolites
